One subsystem of protein (wtscott31/megasphaera-mjr8396c-gem), a genome-scale metabolic model of an organism or community that the file does not name: 12 reactions and 5 genes.

- D-3-Hydroxyhexanoyl-[acp] <=> H2O + (2E)-Hexenoyl-[acp] in the cytosol. (3R)-3-Hydroxybutanoyl-[acyl-carrier-protein] hydro-lyase (EC 2.3.1.85, 2.3.1.86), encoded by WP_003809451.1 or WP_033499457.1 or WP_038444020.1 or WP_038444429.1 or WP_038445168.1.
- R-3-hydroxypalmitoyl-acyl-carrierprotein- <=> H2O + (2E)-Hexadecenoyl-[acp] in the cytosol. (3R)-3-Hydroxypalmitoyl-[acyl-carrier-protein] hydro-lyase (EC 2.3.1.85, 2.3.1.86), encoded by WP_003809451.1 or WP_033499457.1 or WP_038444020.1 or WP_038444429.1 or WP_038445168.1.
- (R)-3-Hydroxyoctanoyl-[acyl-carrier protein] => H2O + (2E)-Octenoyl-[acp] in the cytosol. (3R)-3-Hydroxybutanoyl-[acyl-carrier-protein] hydro-lyase (EC 2.3.1.85, 2.3.1.86), encoded by WP_003809451.1 or WP_033499457.1 or WP_038444020.1 or WP_038444429.1 or WP_038445168.1.
- HMA <=> H2O + (2E)-Tetradecenoyl-[acp] in the cytosol. (3R)-3-Hydroxypalmitoyl-[acyl-carrier-protein] hydro-lyase (EC 2.3.1.85, 2.3.1.86), encoded by WP_003809451.1 or WP_033499457.1 or WP_038444020.1 or WP_038444429.1 or WP_038445168.1.
- NADP + R-3-hydroxypalmitoyl-acyl-carrierprotein- <=> H+ + NADPH + 3-oxohexadecanoyl-acp in the cytosol. (3R)-3-Hydroxypalmitoyl-[acyl-carrier-protein]:NADP+ oxidoreductase (EC 2.3.1.85, 2.3.1.86), encoded by WP_003809451.1 or WP_033499457.1 or WP_038444020.1 or WP_038444429.1 or WP_038445168.1.
- NADP + D-3-Hydroxyhexanoyl-[acp] <=> H+ + NADPH + 3-Oxohexanoyl-[acp] in the cytosol. (3R)-3-Hydroxyhexanoyl-[acyl-carrier-protein]:NADP+ oxidoreductase (EC 2.3.1.85, 2.3.1.86), encoded by WP_003809451.1 or WP_033499457.1 or WP_038444020.1 or WP_038444429.1 or WP_038445168.1.
- H+ + NADPH + 3-oxodecanoyl-acp => NADP + (R)-3-Hydroxydecanoyl-[acyl-carrier protein] in the cytosol. (3R)-3-Hydroxydecanoyl-[acyl-carrier-protein]:NADP+ oxidoreductase (EC 2.3.1.85, 2.3.1.86), encoded by WP_003809451.1 or WP_033499457.1 or WP_038444020.1 or WP_038444429.1 or WP_038445168.1.
- (R)-3-Hydroxydecanoyl-[acyl-carrier protein] <=> H2O + (2E)-Decenoyl-[acp] in the cytosol. (3R)-3-Hydroxybutanoyl-[acyl-carrier-protein] hydro-lyase (EC 2.3.1.85, 2.3.1.86), encoded by WP_003809451.1 or WP_033499457.1 or WP_038444020.1 or WP_038444429.1 or WP_038445168.1.
- NADP + (R)-3-Hydroxybutanoyl-[acyl-carrier protein] <=> H+ + NADPH + Acetoacetyl-ACP in the cytosol. (3R)-3-Hydroxybutanoyl-[acyl-carrier protein]:NADP+ oxidoreductase (EC 2.3.1.85, 2.3.1.86), encoded by WP_003809451.1 or WP_033499457.1 or WP_038444020.1 or WP_038444429.1 or WP_038445168.1.
- NADP + D-3-Hydroxydodecanoyl-[acp] <=> H+ + NADPH + 3-oxododecanoyl-acp in the cytosol. (3R)-3-Hydroxydodecanoyl-[acyl-carrier-protein]:NADP+ oxidoreductase (EC 2.3.1.85, 2.3.1.86), encoded by WP_003809451.1 or WP_033499457.1 or WP_038444020.1 or WP_038444429.1 or WP_038445168.1.
- NADP + (R)-3-Hydroxyoctanoyl-[acyl-carrier protein] <=> H+ + NADPH + 3-oxooctanoyl-acp in the cytosol. (3R)-3-Hydroxyoctanoyl-[acyl-carrier-protein]:NADP+ oxidoreductase (EC 2.3.1.85, 2.3.1.86), encoded by WP_003809451.1 or WP_033499457.1 or WP_038444020.1 or WP_038444429.1 or WP_038445168.1.
- NADP + HMA <=> H+ + NADPH + 3-oxotetradecanoyl-acp in the cytosol. (3R)-3-Hydroxytetradecanoyl-[acyl-carrier-protein]:NADP+ oxidoreductase (EC 2.3.1.85, 2.3.1.86), encoded by WP_003809451.1 or WP_033499457.1 or WP_038444020.1 or WP_038444429.1 or WP_038445168.1.

Subsystem: PWY-8427